One subsystem of AGORA2 Klebsiella pneumoniae subsp pneumoniae KPNIH22, a genome-scale metabolic model of Klebsiella pneumoniae subsp pneumoniae KPNIH22, version 2.01: 3 reactions and 4 genes.
Reactions are grouped by the subsystem they have in other AGORA2 strains.

1. 2-Isopentenyl-diphosphate:ATP delta2-isopentenyltransferase
   ATP + Dimethylallyl diphosphate + H+ <-> Isopentenyladenosine-5-triphosphate + Diphosphate  (cytoplasm)
   Genes: KPNIH22_RS20145 or WP_002918371.1

2. O-Acetyl-L-serine acetate-lyase (adding N6-substituted adenine)
   O-Acetyl-L-serine + trans-Zeatin <-> Acetate + H+ + Lupinate  (cytoplasm)
   Genes: WP_002895086.1 or WP_002909064.1

3. 2-Isopentenyl-diphosphate:ADP delta2-isopentenyltransferase
   ADP + Dimethylallyl diphosphate + H+ <-> Isopnetenyladenosine-5-diphosphate + Diphosphate  (cytoplasm)
   Genes: WP_002918371.1 or KPNIH22_RS20145

Genes: KPNIH22_RS20145, WP_002918371.1, WP_002895086.1, WP_002909064.1

Subsystem: Zeatin biosynthesis